One subsystem of Model Exported from COBRA Toolbox (emilpaulitz/PCM), a genome-scale metabolic model of an organism or community that the file does not name: 24 reactions and 26 genes.

reaction | equation | compartment | EC | gene rule | PMID
ATP:L-aspartate 4-phosphotransferase | Adenosine 5-triphosphate + Aspartate → Adenosine 5-diphosphate + Aspartyl-4-phosphate | chloroplast | 2.7.2.4 | ATSah_0_1G37900 or ATSah_0_3G11090 or ATSah_0_4G27750 or ATSah_0_5G21110 | -
L-Aspartate-4-semialdehyde:NADP+ oxidoreductase (phosphorylating) | NADP+ + Orthophosphate + Aspartate 4-semialdehyde ⇌ NADPH + H+, proton + Aspartyl-4-phosphate | chloroplast | 1.2.1.11 | - | -
L-Cysteine:2-oxoglutarate aminotransferase | alpha-Ketoglutarate, 2-Oxoglutarate + H+, proton + Cysteine ⇌ Glutamate + Mercaptopyruvate | chloroplast | 2.6.1.1 | ATSah_0_2G23330 or ATSah_0_4G40260 | -
3-Phosphoserine:2-oxoglutarate aminotransferase | alpha-Ketoglutarate, 2-Oxoglutarate + O-Phosphoserine ⇌ Glutamate + 3-Phosphohydroxypyruvate | chloroplast | 2.6.1.52 | ATSah_0_2G19770 or ATSah_0_4G43890 | -
3-Phospho-D-glycerate:NAD+ 2-oxidoreductase | NAD+ + 3-Phosphoglycerate ⇌ NADH + H+, proton + 3-Phosphohydroxypyruvate | chloroplast | 1.1.1.95 | ATSah_0_1G26390 or ATSah_0_3G28640 or ATSah_0_4G42510 | -
L-Homoserine:NAD+ oxidoreductase | NAD+ + Homoserine ⇌ NADH + H+, proton + Aspartate 4-semialdehyde | chloroplast | 1.1.1.3 | ATSah_0_1G37900 or ATSah_0_4G27750 | -
L-homoserine:NADP+ oxidoreductase | NADP+ + Homoserine ⇌ NADPH + H+, proton + Aspartate 4-semialdehyde | chloroplast | 1.1.1.3 | ATSah_0_1G37900 or ATSah_0_4G27750 | -
O-phospho-L-serine:hydrogen-sulfide 2-amino-2-carboxyethyltransferase | H+, proton + Hydrosulfide + O-Phosphoserine → Orthophosphate + Cysteine | chloroplast | 2.5.1.47 | ATSah_0_2G43920 | -
CTH synthase | Cysteine + O-Phosphohomoserine → Orthophosphate + Cystathionine | chloroplast | 2.5.1.48 | ATSah_0_3G10130 | -
O-succinyl-L-homoserine succinate-lyase (adding cysteine) | Cysteine + O-Succinyl-L-homoserine ⇌ Cystathionine + Succinate | chloroplast | 2.5.1.48 | - | -
L-serine hydro-lyase (adding homocysteine; L-cystathionine-forming) | Serine + Homocysteine ⇌ H2O, water + Cystathionine | chloroplast | 4.2.1.22 | GRMZM2G569855_T02.CDS or GRMZM2G155323_T02.CDS or GRMZM2G082185_T01.CDS or GRMZM2G569855_T01.CDS or GRMZM2G155323_T01.CDS | -
D-cysteine sulfide-lyase (deaminating; pyruvate-forming) | H2O, water + D-Cysteine → Ammonia + Pyruvate + H+, proton + Hydrosulfide | chloroplast | 4.4.1.15 | - | -
O4-succinyl-L-homoserine:hydrogen sulfide S-(3-amino-3-carboxypropyl)transferase; | H+, proton + Hydrosulfide + O-Succinyl-L-homoserine → Homocysteine + Succinate | chloroplast | 2.5.1.48 | - | -
5-Methyltetrahydropteroyltri-L-glutamate:L-homocysteine S-methyltransferase | Homocysteine + 5-Methyltetrahydropteroyltri-L-glutamate → L-Methionine + Tetrahydropteroyltri-L-glutamate | chloroplast | 2.1.1.14 | ATSah_0_5G28340 | -
ATP:L-methionine S-adenosyltransferase | H2O, water + Adenosine 5-triphosphate + L-Methionine → Orthophosphate + Diphosphate, Pyrophosphate + S-Adenosylmethionine | chloroplast | 2.5.1.6 | GRMZM2G120302_T02.CDS or GRMZM2G120302_T01.CDS | -
succinyl-CoA:L-homoserine O-succinyltransferase | H+, proton + Homoserine + Succinyl-CoA ⇌ CoA + O-Succinyl-L-homoserine | chloroplast | 2.3.1.46 | unknown gene | -
O-succinyl-L-homoserine succinate-lyase (deaminating; 2-oxobutanoate-forming) | H2O, water + O-Succinyl-L-homoserine → Ammonia + 2-Oxobutanoate + Succinate | chloroplast | 2.5.1.48 | - | -
O3-acetyl-L-serine:hydrogen-sulfide 2-amino-2-carboxyethyltransferase; | Hydrosulfide + O-Acetyl-L-serine → Acetate + Cysteine | chloroplast | 2.5.1.47 | ATSah_0_2G43920 | -
cysteine racemase | Cysteine → D-Cysteine | chloroplast | 5.1.1.10 | unknown gene | -
S-adenosyl-L-homocysteine hydrolase | H2O, water + Adenosylhomocysteine → Homocysteine + Adenosine | chloroplast | 3.13.2.1 | Potri.001G320500 or Potri.017G059400 | -
3-mercaptopyruvate:sulfide sulfurtransferase | Mercaptopyruvate + Thioredoxin → Pyruvate + 2 H+, proton + Hydrosulfide + Thioredoxin disulfide | chloroplast | 2.8.1.2 | - | -
H-Ser kinase | Adenosine 5-triphosphate + Homoserine → Adenosine 5-diphosphate + H+, proton + O-Phosphohomoserine | chloroplast | 2.7.1.39 | ATSah_0_2G18750 | -
O-acetyl-L-serine:thiosulfate 2-amino-2-carboxyethyltransferase | O-Acetyl-L-serine + Thiosulfate → Acetate + H+, proton + S-Sulfo-L-cysteine | chloroplast | 2.5.1.144 | At3g03630 | -
L-serine hydro-lyase | Serine → H2O, water + Dehydroalanine | chloroplast | 4.3.1.17 | P25306 | -

Genes: ATSah_0_1G37900, ATSah_0_3G11090, ATSah_0_4G27750, ATSah_0_5G21110, ATSah_0_2G23330, ATSah_0_4G40260, ATSah_0_2G43920, ATSah_0_1G26390, ATSah_0_3G28640, ATSah_0_4G42510, ATSah_0_2G19770, ATSah_0_4G43890, ATSah_0_5G28340, ATSah_0_3G10130, ATSah_0_2G18750, At3g03630, P25306, GRMZM2G120302_T02.CDS, GRMZM2G120302_T01.CDS, GRMZM2G569855_T02.CDS, GRMZM2G155323_T02.CDS, GRMZM2G082185_T01.CDS, GRMZM2G569855_T01.CDS, GRMZM2G155323_T01.CDS, Potri.001G320500, Potri.017G059400

Subsystem: Cysteine and methionine metabolism